One carbon pool by folate in Marinobacter nauticus ATCC 49840
Subsystem of KBase model GCF_000284615.1, a genome-scale metabolic model of Marinobacter nauticus ATCC 49840. It holds 7 reactions and 5 genes.
The model file names no subsystems; reactions are grouped by the subsystem or pathway that their identifiers have in BiGG, VMH, KEGG or MetaCyc, so a group may be only a fragment of its pathway.

1. 5-methyltetrahydrofolate:NADP+ oxidoreductase (rxn00910_c0), EC 1.5.1.20
   NADP + 5-Methyltetrahydrofolate <-> NADPH + H+ + 5-10-Methylenetetrahydrofolate  (cytosol)
   Genes: metF

2. 5,10-methylenetetrahydrofolate:NADP+ oxidoreductase (rxn00907_c0), EC 1.5.1.5
   NADP + 5-10-Methylenetetrahydrofolate <-> NADPH + 5-10-Methenyltetrahydrofolate  (cytosol)
   Genes: folD

3. 5,10-Methenyltetrahydrofolate 5-hydrolase(decyclizing) (rxn01211_c0), EC 3.5.4.9
   H2O + 5-10-Methenyltetrahydrofolate <-> H+ + 10-Formyltetrahydrofolate  (cytosol)
   Genes: folD

4. 5-methyltetrahydrofolate:NAD+ oxidoreductase (rxn04954_c0), EC 1.5.1.20
   NAD + 5-Methyltetrahydrofolate <-> NADH + H+ + 5-10-Methylenetetrahydrofolate  (cytosol)
   Genes: metF

5. 5-Formyltetrahydrofolate cyclo-ligase (ADP-forming) (rxn01653_c0), EC 6.3.3.2
   ATP + 5-Formyltetrahydrofolate -> ADP + Phosphate + 5-10-Methenyltetrahydrofolate  (cytosol)
   Genes: MARHY_RS15810

6. 5,6,7,8-Tetrahydrofolate:NADP+ oxidoreductase (rxn00686_c0), EC 1.5.1.3
   NADP + Tetrahydrofolate <-> NADPH + H+ + Dihydrofolate  (cytosol)
   Genes: MARHY_RS14805 or MARHY_RS03905

7. Dihydrofolate:NADP+ oxidoreductase (rxn01602_c0), EC 1.5.1.3
   NADP + Dihydrofolate <-> NADPH + H+ + Folate  (cytosol)
   Genes: MARHY_RS14805 or MARHY_RS03905